Cardiolipin Biosynthesis CL(a-13:0/i-20:0/a-17:0/a-17:0)[rac] (SMP0476105)

Organism: Homo sapiens
Category: Metabolite Pathway / Metabolic

Description:
Cardiolipin (CL) is an important component of the inner mitochondrial membrane where it constitutes about 20% of the total lipid composition. It is essential for the optimal function of numerous enzymes that are involved in mitochondrial energy metabolism (Wikipedia). Cardiolipin biosynthesis occurs mainly in the mitochondria, but there also exists an alternative synthesis route for CDP-diacylglycerol that takes place in the endoplasmic reticulum. This second route may supplement this pathway. All membrane-localized enzymes are coloured dark green in the image. First, dihydroxyacetone phosphate (or glycerone phosphate) from glycolysis is used by the cytosolic enzyme glycerol-3-phosphate dehydrogenase [NAD(+)] to synthesize sn-glycerol 3-phosphate. Second, the mitochondrial outer membrane enzyme glycerol-3-phosphate acyltransferase esterifies an acyl-group to the sn-1 position of sn-glycerol 3-phosphate to form 1-acyl-sn-glycerol 3-phosphate (lysophosphatidic acid or LPA). Third, the enzyme 1-acyl-sn-glycerol-3-phosphate acyltransferase converts LPA into phosphatidic acid (PA or 1,2-diacyl-sn-glycerol 3-phosphate) by esterifying an acyl-group to the sn-2 position of the glycerol backbone. PA is then transferred to the inner mitochondrial membrane to continue cardiolipin synthesis. Fourth, magnesium-dependent phosphatidate cytidylyltransferase catalyzes the conversion of PA into CDP-diacylglycerol. Fifth, CDP-diacylglycerol--glycerol-3-phosphate 3-phosphatidyltransferase synthesizes phosphatidylglycerophosphate (PGP). Sixth, phosphatidylglycerophosphatase and protein-tyrosine phosphatase dephosphorylates PGP to form phosphatidylglycerol (PG). Last, cardiolipin synthase catalyzes the synthesis of cardiolipin by transferring a phosphatidyl group from a second CDP-diacylglycerol to PG. It requires a divalent metal cation cofactor.

Reactions among these elements:
1. Dihydroxyacetone phosphate + NADH => Glycerol 3-phosphate + NAD; enzyme: Glycerol-3-phosphate dehydrogenase [NAD(+)], cytoplasmic (GPD1)
2. Anteisotridecanoyl-CoA + Glycerol 3-phosphate => Coenzyme A + LysoPA(a-13:0/0:0); enzyme: Glycerol-3-phosphate acyltransferase (GPAM)
3. LysoPA(a-13:0/0:0) + Isoeicosanoyl-CoA => PA(a-13:0/i-20:0) + Coenzyme A; enzyme: 1-Acyl-sn-glycerol-3-phosphate acyltransferase epsilon (AGPAT5)
4. Cytidine triphosphate + PA(a-13:0/i-20:0) => Pyrophosphate + CDP-DG(a-13:0/i-20:0); enzyme: Phosphatidate cytidylyltransferase 2 (CDS2)
5. CDP-DG(a-13:0/i-20:0) + Glycerol 3-phosphate => PGP(a-13:0/i-20:0) + Cytidine monophosphate; enzyme: CDP-diacylglycerol--glycerol-3-phosphate 3-phosphatidyltransferase, mitochondrial (PGS1)

Proteins:
Glycerol-3-phosphate dehydrogenase [NAD(+)], cytoplasmic (GPD1, P21695); 1-Acyl-sn-glycerol-3-phosphate acyltransferase epsilon (AGPAT5, Q9NUQ2); Phosphatidate cytidylyltransferase 2 (CDS2, O95674); CDP-diacylglycerol--glycerol-3-phosphate 3-phosphatidyltransferase, mitochondrial (PGS1, Q32NB8); Phosphatidylglycerophosphatase and protein-tyrosine phosphatase 1 (PTPMT1, Q8WUK0); Cardiolipin synthase (CRLS1, Q9UJA2); Glycerol-3-phosphate acyltransferase

Genes in the diagram:
GPAM

Metabolites:
Anteisotridecanoyl-CoA; CDP-DG(a-13:0/i-20:0); CDP-DG(a-17:0/a-17:0); Coenzyme A; Cytidine monophosphate; Cytidine triphosphate; Dihydroxyacetone phosphate; Glycerol 3-phosphate; Hydrogen Ion; Isoeicosanoyl-CoA; LysoPA(a-13:0/0:0); NAD; NADH; PA(a-13:0/i-20:0); PG(16:0/16:0); PGP(a-13:0/i-20:0); Phosphate; Pyrophosphate; Water

References:
PMID 16678169, PMID 21173190, PMID 22409430, PMID 24549054, PMID 7772607, PMID 14702039, PMID 17974005